Drug metabolism in Bacteroides dorei CL03T12C01
Subsystem of AGORA2 Bacteroides dorei CL03T12C01, a genome-scale metabolic model of Bacteroides dorei CL03T12C01, version 2.01. It holds 180 reactions and 3 genes.

- 1-hydroxy S-ibuprofen-glucuronide + H2O -> 1-hydroxy S-ibuprofen + D-glucuronate + H+ in the periplasm. 1-hydroxy S-ibuprofen beta-glucuronidase  extracellular, periplasmatic, no gene assigned.
- 1-OH-midazolam-glucuronide + H2O -> 1-OH-midazolam + D-glucuronate in the periplasm. 1-OH-midazolam-glucuronide beta-glucuronidase  extracellular, periplasmatic, no gene assigned.
- 2-hydroxy-atorvastatin-acyl-glucuronide + H2O -> 2-hydroxy-atorvastatin-acid / ortho-hydroxy-atorvastatin acid + D-glucuronate + H+ in the periplasm. 2-hydroxy-atorvastatin-acyl-glucuronide beta-glucuronidase  extracellular, periplasmatic, no gene assigned.
- 2-hydroxy-atorvastatin-lactone-glucuronide + H2O -> 2-hydroxy-atorvastatin-lactone / ortho-hydroxy-atorvastatin lactone + D-glucuronate in the periplasm. 2-hydroxy-atorvastatin-lactone-glucuronide beta-glucuronidase  extracellular, periplasmatic, no gene assigned.
- 2-hydroxy S-ibuprofen-glucuronide + H2O -> 2-hydroxy-S-ibuprofen + D-glucuronate + H+ in the periplasm. 2-hydroxy-S-ibuprofen beta-glucuronidase  extracellular, periplasmatic, no gene assigned.
- 2-Hydroxy Carbamazepine Glucuronide + H2O -> 2-Hydroxycarbamazepine + D-glucuronate in the periplasm. 2-Hydroxy Carbamazepine Glucuronide beta-glucuronidase  extracellular, periplasmatic, no gene assigned.
- 2-Hydroxymetronidazole Glucuronide + H2O -> 2-Hydroxymetronidazole + D-glucuronate in the periplasm. 2-Hydroxymetronidazole Glucuronide beta-glucuronidase  extracellular, periplasmatic, no gene assigned.
- 3-hydroxy S-ibuprofen-glucuronide + H2O -> 3-hydroxy S-ibuprofen + D-glucuronate + H+ in the periplasm. 3-hydroxy S-ibuprofen beta-glucuronidase  extracellular, periplasmatic, no gene assigned.
- 3-Hydroxy Carbamazepine Glucuronide + H2O -> 3-Hydroxycarbamazepine + D-glucuronate in the periplasm. 3-Hydroxy Carbamazepine Glucuronide beta-glucuronidase  extracellular, periplasmatic, no gene assigned.
- 3-Hydroxydesloratadine Glucuronide + H2O -> 3-Hydroxydesloratadine + D-glucuronate in the periplasm. 3-Hydroxydesloratadine Glucuronide beta-glucuronidase  extracellular, periplasmatic, no gene assigned.
- 3-Hydroxy N-Desethylamiodarone Glucuronide (3-Hydroxy_MDEA_Glc) (M15) + H2O -> 3-Hydroxy N-Desethylamiodarone (3-Hydroxy_MDEA) (M8) + D-glucuronate in the periplasm. 3-Hydroxy N-Desethylamiodarone Glucuronide (3-Hydroxy_MDEA_Glc) (M15) beta-glucuronidase  extracellular, periplasmatic, no gene assigned.
- 3-Hydroxymorphinan O-Glucuronide + H2O -> 3-Hydroxymorphinan + D-glucuronate in the periplasm. 3-Hydroxymorphinan O-Glucuronide beta-glucuronidase  extracellular, periplasmatic, no gene assigned.
- 4-Dehydroxytempol 1-O-Glucuronide + H2O -> 4-Dehydroxytempol + D-glucuronate + H+ in the periplasm. 4-Dehydroxytempol 1-O-Glucuronide beta-glucuronidase  extracellular, periplasmatic, no gene assigned.
- 4-OH-midazolam-glucuronide + H2O -> 4-OH-midazolam + D-glucuronate in the periplasm. 4-OH-midazolam-glucuronide beta-glucuronidase  extracellular, periplasmatic, no gene assigned.
- 4-Hydroxydiclofenac Glucuronide + H2O -> 4-Hydroxydiclofenac + D-glucuronate + H+ in the periplasm. 4-Hydroxydiclofenac Glucuronide beta-glucuronidase  extracellular, periplasmatic, no gene assigned.
- 4-Hydroxybenzyl Ketoprofen Glucuronide + H2O -> 4-Hydroxybenzyl Ketoprofen + D-glucuronate + H+ in the periplasm. 4-Hydroxybenzyl Ketoprofen Glucuronide beta-glucuronidase  extracellular, periplasmatic, no gene assigned.
- 4-Hydroxy Levamisole Glucuronide + H2O -> 4-Hydroxy Levamisole (M1) + D-glucuronate in the periplasm. 4-Hydroxy Levamisole Glucuronide beta-glucuronidase  extracellular, periplasmatic, no gene assigned.
- 4-Hydroxymethamphetamine Glucuronide + H2O -> 4-Hydroxymethamphetamine + D-glucuronate + H+ in the periplasm. 4-Hydroxymethamphetamine Glucuronide beta-glucuronidase  extracellular, periplasmatic, no gene assigned.
- 4-Hydroxypropranolol Glucuronide + H2O -> 4-Hydroxypropanolol + D-glucuronate in the periplasm. 4-Hydroxypropranolol Glucuronide beta-glucuronidase  extracellular, periplasmatic, no gene assigned.
- 4-Hydroxy Triazolam Glucuronide + H2O -> 4-Hydroxytriazolam + D-glucuronate in the periplasm. 4-Hydroxy Triazolam Glucuronide beta-glucuronidase  extracellular, periplasmatic, no gene assigned.
- 4-Hydroxyvoriconazole Glucuronide + H2O -> 4-Hydroxyvoriconazole + D-glucuronate + H+ in the periplasm. 4-Hydroxyvoriconazole Glucuronide beta-glucuronidase  extracellular, periplasmatic, no gene assigned.
- 5-hydroxy-fluvastatin-glucuronide + H2O -> 5-hydroxy-fluvastatin + D-glucuronate in the periplasm. 5-hydroxy-fluvastatin-glucuronide beta-glucuronidase  extracellular, periplasmatic, no gene assigned.
- 5-Hydroxy-Sulfapyridine-O-Glucuronide + H2O -> 5-Hydroxy-Sulfapyridine + D-glucuronate + H+ in the periplasm. 5-Hydroxy-Sulfapyridine-O-Glucuronide beta-glucuronidase  extracellular, periplasmatic, no gene assigned.
- 6-beta-OH-gliclazide-glucuronide + H2O -> 6-beta-OH-gliclazide + D-glucuronate in the periplasm. 6-beta-OH-gliclazide-glucuronide beta-glucuronidase  extracellular, periplasmatic, no gene assigned.
- 6-hydroxy-fluvastatin-glucuronide + H2O -> 6-hydroxy-fluvastatin + D-glucuronate in the periplasm. 6-hydroxy-fluvastatin-glucuronide beta-glucuronidase  extracellular, periplasmatic, no gene assigned.
- 7-beta-OH-gliclazide-glucuronide + H2O -> 7-beta-OH-gliclazide + D-glucuronate in the periplasm. 7-beta-OH-gliclazide beta-glucuronidase  extracellular, periplasmatic, no gene assigned.
- 7-hydroxy-Efavirenz Glucuronide + H2O -> 7-hydroxy-Efavirenz + D-glucuronate + H+ in the periplasm. 7-hydroxy-Efavirenz Glucuronide beta-glucuronidase  extracellular, periplasmatic, no gene assigned.
- 8,14-Dihydroxyefavirenz Glucuronide + H2O -> 8,14-Dihydroxyefavirenz + D-glucuronate + H+ in the periplasm. 8 14-Dihydroxyefavirenz Glucuronide beta-glucuronidase  extracellular, periplasmatic, no gene assigned.
- 8-hydroxy-Efavirenz Glucuronide + H2O -> 8-hydroxy-Efavirenz + D-glucuronate + H+ in the periplasm. 8-hydroxy-Efavirenz Glucuronide beta-glucuronidase  extracellular, periplasmatic, no gene assigned.
- Acetaminophen glucuronide + H2O -> acetaminophen/ paracetamol + D-glucuronate in the periplasm. Acetaminophen glucuronide beta-glucuronidase  extracellular, periplasmatic, no gene assigned.
- Acetaminophen Glucuronide + H2O -> acetaminophen/ paracetamol + D-glucuronate in the periplasm. Acetaminophen Glucuronide beta-glucuronidase  extracellular, periplasmatic, no gene assigned.
- Acetyl 4-Aminobenzoylglycine Glucuronide + H2O -> Acetyl 4-Aminobenzoylglycine + D-glucuronate in the periplasm. Acetyl 4-Aminobenzoylglycine Glucuronide beta-glucuronidase  extracellular, periplasmatic, no gene assigned.
- O2 [periplasm] + R788 (Fostamatinib) [periplasm] -> CO2 [periplasm] + H+ [cytosol] + phosphate [cytosol] + R406 [periplasm]. Glycerone Phosphate Phosphohydrolase (Fostamatinib), periplasmatic, no gene assigned.
- 4-Hydroxyalprazolam Glucuronide + H2O -> 4-Hydroxyalprazolam + D-glucuronate in the periplasm. 4-Hydroxyalprazolam Glucuronide beta-glucuronidase  extracellular, periplasmatic, no gene assigned.
- Alpha-Hydroxyalprazolam Glucuronide + H2O -> Alpha-Hydroxyalprazolam + D-glucuronate in the periplasm. Alpha-Hydroxyalprazolam Glucuronide beta-glucuronidase  extracellular, periplasmatic, no gene assigned.
- Desmethylalfentanil Glucuronide (AM14 Glucuronide) + H2O -> Desmethylalfentanil (AM14) + D-glucuronate + H+ in the periplasm. Desmethylalfentanil Glucuronide (AM14 Glucuronide) beta-glucuronidase  extracellular, periplasmatic, no gene assigned.
- AM1c-glucuronide (cyclosporine) + H2O -> AM1c (cyclosporine) + D-glucuronate in the periplasm. AM1c-glucuronide (cyclosporine) beta-glucuronidase  extracellular, periplasmatic, no gene assigned.
- N-(4-Hydroxyphenyl)Propanamide Glucuronide (AM5 Glucuronide) + H2O -> N-(4-Hydroxyphenyl)Propanamide (AM5) + D-glucuronate + H+ in the periplasm. N-(4-Hydroxyphenyl)Propanamide Glucuronide (AM5 Glucuronide) beta-glucuronidase  extracellular, periplasmatic, no gene assigned.
- Desmethylnoralfentanil Glucuronide (AM6 Glucuronide) + H2O -> Desmethylnoralfentanil (AM6) + D-glucuronate + H+ in the periplasm. Desmethylnoralfentanil Glucuronide (AM6 Glucuronide) beta-glucuronidase  extracellular, periplasmatic, no gene assigned.
- Carboxylamiodarone Glucuronide (M19) + H2O -> Carboxylamiodarone (M12) + D-glucuronate + H+ in the periplasm. Carboxylamiodarone Glucuronide (M19) beta-glucuronidase  extracellular, periplasmatic, no gene assigned.
- Amiodarone Glucuronide (M16) + H2O -> Amiodarone + D-glucuronate + H+ in the periplasm. Amiodarone Glucuronide (M16) beta-glucuronidase  extracellular, periplasmatic, no gene assigned.
- Amantadine M6 Glucuronide + H2O -> Oxidation Product Of M3 M6 + D-glucuronate in the periplasm. Amantadine M6 Glucuronide beta-glucuronidase  extracellular, periplasmatic, no gene assigned.
- 4-Aminobenzoylglycine Glucuronide + H2O -> 4-Aminobenzoylglycine + D-glucuronate in the periplasm. 4-Aminobenzoylglycine Glucuronide beta-glucuronidase  extracellular, periplasmatic, no gene assigned.
- atorvastatin-acyl-glucuronide / G2 -> atorvastatin-lactone + D-glucuronate in the periplasm. atorvastatin-acyl-glucuronide / G2 beta-glucuronidase  extracellular, periplasmatic, no gene assigned.
- atorvastatin-ether-glucuronide -G1 + 2 H2O -> atorvastatin-acid + 2 D-glucuronate in the periplasm. atorvastatin-ether-glucuronide -G1 beta-glucuronidase  extracellular, periplasmatic, no gene assigned.
- atorvastatin-lactone-ether-glucuronide / G3 + H2O -> atorvastatin-lactone + D-glucuronate in the periplasm. atorvastatin-lactone-ether-glucuronide / G3 beta-glucuronidase  extracellular, periplasmatic, no gene assigned.
- Bis-(P-Hydroxy-Phenyl)-Pyridyl-2-Methane Glucuronide + H2O -> (Bis-(P-Hydroxyphenyl)-Pyridyl-2-Methane + D-glucuronate + H+ in the periplasm. Bis-(P-Hydroxy-Phenyl)-Pyridyl-2-Methane Glucuronide beta-glucuronidase  extracellular, periplasmatic, no gene assigned.
- BILR M10 + H2O -> BILR 355 + D-glucuronate + H+ in the periplasm. BILR M10 beta-glucuronidase  extracellular, periplasmatic, no gene assigned.
- BILR M12 + H2O -> BILR M7 + D-glucuronate + H+ in the periplasm. BILR M12 beta-glucuronidase  extracellular, periplasmatic, no gene assigned.
- BILR M15 + H2O -> BILR M14 + D-glucuronate + H+ in the periplasm. BILR M15 beta-glucuronidase  extracellular, periplasmatic, no gene assigned.
- BILR M16 + H2O -> BILR 355 + D-glucuronate + H+ in the periplasm. BILR M16 beta-glucuronidase  extracellular, periplasmatic, no gene assigned.
- Bosentan Glucuronide + H2O -> Bosentan + D-glucuronate + H+ in the periplasm. Bosentan Glucuronide beta-glucuronidase  extracellular, periplasmatic, no gene assigned.
- Benzoic Acid Glucuronide + H2O -> benzoate + D-glucuronate + H+ in the periplasm. Benzoic acid glucuronide beta-glucuronidase  extracellular, periplasmatic, no gene assigned.
- Chloramphenicol + H+ + NADPH <-> H2O + NADP+ + Nitrosochloramphenicol in the cytosol. Chloramphenicol Microbiota nitroreduction, encoded by 997877.3.4303.peg.
- S-carboxy ibuprofen glucuronide + H2O -> S-carboxy ibuprofen + D-glucuronate + H+ in the periplasm. S-carboxy ibuprofen beta-glucuronidase  extracellular, periplasmatic, no gene assigned.
- Carbamazepine Glucuronide + H2O -> Carbamazepine + D-glucuronate in the periplasm. Carbamazepine Glucuronide beta-glucuronidase  extracellular, periplasmatic, no gene assigned.
- CD6168 Glucuronide + H2O -> CD6168 + D-glucuronate + 2 H+ in the periplasm. CD6168 Glucuronide beta-glucuronidase  extracellular, periplasmatic, no gene assigned.
- Chloramphenicol 3-Glucuronide + H2O -> Chloramphenicol + D-glucuronate in the periplasm. Chloramphenicol 3-Glucuronide beta-glucuronidase  extracellular, periplasmatic, no gene assigned.
- Carboxycelecoxib Glucuronide + H2O -> Carboxycelecoxib + D-glucuronate + H+ in the periplasm. Carboxycelecoxib Glucuronide beta-glucuronidase  extracellular, periplasmatic, no gene assigned.
- Celecoxib Glucuronide + H2O -> Celecoxib + D-glucuronate in the periplasm. Celecoxib Glucuronide beta-glucuronidase  extracellular, periplasmatic, no gene assigned.
- Clopidogrel Acyl-Beta-D-Glucuronide + H2O -> Clopidogrel Carboxylic Acid + D-glucuronate in the periplasm. Clopidogrel Acyl-Beta-D-Glucuronide beta-glucuronidase  extracellular, periplasmatic, no gene assigned.
- cerivastatin-M1-glucuronide + H2O -> cerivastatin-M1 + D-glucuronate in the periplasm. cerivastatin-M1-glucuronide beta-glucuronidase  extracellular, periplasmatic, no gene assigned.
- cerivastatin-M23-glucuronide + H2O -> cerivastatin-M23 + D-glucuronate in the periplasm. cerivastatin-M23-glucuronide beta-glucuronidase  extracellular, periplasmatic, no gene assigned.
- Clonazepam + 3 H+ + 3 NADPH <-> 7-Aminoclonazepam + 2 H2O + 3 NADP+ in the cytosol. Clonazepam Microbiota nitroreduction, encoded by 997877.3.4303.peg.
- Deaminated Amiodarone Glucuronide (M14) + H2O -> Deaminated Amiodarone (M5) + D-glucuronate in the periplasm. Deaminated Amiodarone Glucuronide (M14) beta-glucuronidase  extracellular, periplasmatic, no gene assigned.
- Diclofenac Acyl Glucuronide + H2O -> Diclofenac + D-glucuronate + H+ in the periplasm. Diclofenac Acyl Glucuronide beta-glucuronidase  extracellular, periplasmatic, no gene assigned.
- Di-N-Desethylamiodarone Glucuronide Conjugate (DDEA_Glc) + H2O -> Di-N-Desethylamiodarone (DDEA) + D-glucuronate in the periplasm. Di-N-Desethylamiodarone Glucuronide Conjugate (DDEA_Glc) beta-glucuronidase  extracellular, periplasmatic, no gene assigned.
- Desmethylastemozole Glucuronide + H2O -> Desmethylastemizole + D-glucuronate in the periplasm. Desmethylastemozole Glucuronide beta-glucuronidase  extracellular, periplasmatic, no gene assigned.
- Gemcitabine + H2O + H+ -> 2,2-Difluorodeoxyuridine + Ammonium in the cytosol. Cytidine Deaminase (Gemcitabine), encoded by 997877.3.1299.peg.
- Digoxin 16-Glucuronide + H2O -> Digoxin + D-glucuronate + H+ in the periplasm. Digoxin 16-Glucuronide beta-glucuronidase  extracellular, periplasmatic, no gene assigned.
- Deleobuvir Glucuronide + H2O -> Deleobuvir + D-glucuronate + 2 H+ in the periplasm. Deleobuvir Glucuronide beta-glucuronidase  extracellular, periplasmatic, no gene assigned.
- Donepezil Metabolite M11 + H2O -> 6-O-Desmethyldonepezil + D-glucuronate in the periplasm. Donepezil Metabolite M11 beta-glucuronidase  extracellular, periplasmatic, no gene assigned.
- Donepezil Metabolite M12 + H2O -> 5-O-Desmethyl Donepezil + D-glucuronate in the periplasm. Donepezil Metabolite M12 beta-glucuronidase  extracellular, periplasmatic, no gene assigned.
- Donepezil Metabolite M13 + H2O -> Donepezil Metabolite M9 + D-glucuronate in the periplasm. Donepezil Metabolite M13 beta-glucuronidase  extracellular, periplasmatic, no gene assigned.
- Donepezil Metabolite M14 + H2O -> Donepezil Metabolite M9 + D-glucuronate in the periplasm. Donepezil Metabolite M14 beta-glucuronidase  extracellular, periplasmatic, no gene assigned.
- Etravarine Dihydroxylated Glucuronide + H2O -> Etravarine Dihydroxylated (M4, M5, M6) + D-glucuronate + H+ in the periplasm. Etravarine Dihydroxylated Glucuronide beta-glucuronidase  extracellular, periplasmatic, no gene assigned.
- Dihydroxyvoriconazole Glucuronide + H2O -> Dihydroxyvoriconazole + D-glucuronate + H+ in the periplasm. Dihydroxyvoriconazole Glucuronide beta-glucuronidase  extracellular, periplasmatic, no gene assigned.
- Dextrorphan O-Glucuronide + H2O -> Dextrorphan + D-glucuronate + H+ in the periplasm. Dextrorphan O-Glucuronide beta-glucuronidase  extracellular, periplasmatic, no gene assigned.
- Efavirenz Glucuronide + H2O -> Efavirenz + D-glucuronate + H+ in the periplasm. Efavirenz Glucuronide beta-glucuronidase  extracellular, periplasmatic, no gene assigned.
- Eltrombopag Glucuronide (M2) + H2O -> Eltrombopag + D-glucuronate + H+ in the periplasm. Eltrombopag Glucuronide (M2) beta-glucuronidase  extracellular, periplasmatic, no gene assigned.
- Eltrombopag M4 (Glucuronide Conjugate) + H2O -> D-glucuronate + H+ + Sb_Y (Intermediate Of M4) in the periplasm. Eltrombopag M4 (Glucuronide Conjugate) beta-glucuronidase  extracellular, periplasmatic, no gene assigned.
- 17beta-estradiol 3-glucosiduronic acid + H2O -> Estradiol c + D-glucuronate + H+ in the periplasm. Estradiol-17-glucuronide beta-glucuronidase  extracellular, periplasmatic, no gene assigned.
- 16-Glucuronide-estriol + H2O -> Estriol c + D-glucuronate + H+ in the periplasm. Estriol-16-glucuronide beta-glucuronidase  extracellular, periplasmatic, no gene assigned.
- estrone 3-glucosiduronic acid + H2O -> Estrone cytosol + D-glucuronate + H+ in the periplasm. Estrone-3-glucuronide beta-glucuronidase  extracellular, periplasmatic, no gene assigned.
- Ezetimibe Glucuronide + H2O -> Ezetimibe + D-glucuronate in the periplasm. Ezetimibe Glucuronide beta-glucuronidase  extracellular, periplasmatic, no gene assigned.
- fluvstatin-glucuronide + H2O -> fluvastatin + D-glucuronate in the periplasm. fluvstatin-glucuronide beta-glucuronidase  extracellular, periplasmatic, no gene assigned.
- des-isopropyl-dihydro-fluvastatin-tetranor-glucuronide + H2O -> des-isopropyl-dihydro-fluvastatin-tetranor + D-glucuronate in the periplasm. des-isopropyl-dihydro-fluvastatin-tetranor-glucuronide beta-glucuronidase  extracellular, periplasmatic, no gene assigned.
- H2O + Lactulose -> D-Fructose + D-Galactose in the periplasm. B-Galactosidase (Lactulose), Extracellular, periplasmatic, no gene assigned.
- glycocholate + H2O -> Cholate + Glycine + H+ in the periplasm. Glycocholate hydrolysis by bile salt hydrolase (EC 3.5.1.24), periplasmatic, no gene assigned.
- Galantamine Glucuronide + H2O -> D-glucuronate + Galantamine in the periplasm. Galantamine Glucuronide beta-glucuronidase  extracellular, periplasmatic, no gene assigned.
- Gemfibrozil 1-O-Beta-Glucuronide + H2O -> D-glucuronate + Gemfibrozil + H+ in the periplasm. Gemfibrozil 1-O-Beta-Glucuronide beta-glucuronidase  extracellular, periplasmatic, no gene assigned.
- M3 Glucuronide + H2O -> D-glucuronate + Gemfibrozil M3 (Benzoic Acid Metabolite) + H+ in the periplasm. M3 Glucuronide beta-glucuronidase  extracellular, periplasmatic, no gene assigned.
- M2 Glucuronide + H2O -> D-glucuronate + Gemfibrozil M2 (Benzyl Alcohol Metabolite) + H+ in the periplasm. M2 Glucuronide beta-glucuronidase  extracellular, periplasmatic, no gene assigned.
- M1 Glucuronide + H2O -> D-glucuronate + Gemfibrozil M1 (4-Ring Hydroxylated Metabolite) + H+ in the periplasm. M1 Glucuronide beta-glucuronidase  extracellular, periplasmatic, no gene assigned.
- glucuronide-thiomethyl-acetaminophen conjugate + H2O -> D-glucuronate + thiomethyl-conjugate-acetaminophen in the periplasm. glucuronide-thiomethyl-acetaminophen conjugate beta-glucuronidase  extracellular, periplasmatic, no gene assigned.
- ATP [cytosol] + H2O [cytosol] + potassium [periplasm] -> ADP [cytosol] + H+ [periplasm] + potassium [cytosol] + phosphate [cytosol]. H+/K+ Gastric/Non-Gastric P-ATPase And ABC ATPase, periplasmatic (EC 3.6.3.10, 3.6.3.12), no gene assigned.
- H2O + Hesperetin 3,7-Diglucuronide -> D-glucuronate + Hesperetin 3-O-Glucuronide (Aglycone Of Hesperidin) in the periplasm. Hesperetin 3 7-Diglucuronide beta-glucuronidase  extracellular, periplasmatic, no gene assigned.
- H2O + Hesperetin 3-O-Glucuronide (Aglycone Of Hesperidin) -> D-glucuronate + Hesperetin in the periplasm. Hesperetin 3-O-Glucuronide (Aglycone Of Hesperidin) beta-glucuronidase  extracellular, periplasmatic, no gene assigned.
- H2O + Hesperetin 3,7-Diglucuronide -> D-glucuronate + Hesperetin 7-O-Glucuronide (Aglycone Of Hesperidin) in the periplasm. Hesperetin 3 7-Diglucuronide beta-glucuronidase  extracellular, periplasmatic, no gene assigned.
- H2O + Hesperetin 7-O-Glucuronide (Aglycone Of Hesperidin) -> D-glucuronate + Hesperetin in the periplasm. Hesperetin 7-O-Glucuronide (Aglycone Of Hesperidin) beta-glucuronidase  extracellular, periplasmatic, no gene assigned.
- H2O + Hesperetin 3-O-Glucuronide 7-Sulfate -> D-glucuronate + H+ + Hesperetin 7-O-Sulfate in the periplasm. Hesperetin 3-O-Glucuronide 7-Sulfate beta-glucuronidase  extracellular, periplasmatic, no gene assigned.
- H2O + Hesperetin 7-O-Glucuronide 3-Sulfate -> D-glucuronate + H+ + Hesperetin 3-O-Sulfate in the periplasm. Hesperetin 7-O-Glucuronide 3-Sulfate beta-glucuronidase  extracellular, periplasmatic, no gene assigned.
- H2O + ibuprofen acyl glucuronide -> D-glucuronate + H+ + ibuprofen-S in the periplasm. ibuprofen acyl glucuronide beta-glucuronidase  extracellular, periplasmatic, no gene assigned.
- H2O + Indomethacin Glucuronide -> D-glucuronate + H+ + Indomethacin in the periplasm. Indomethacin Glucuronide beta-glucuronidase  extracellular, periplasmatic, no gene assigned.
- H2O + Indanyl Glucuronide M1 -> D-glucuronate + H+ + Indinavir in the periplasm. Indanyl Glucuronide M1 beta-glucuronidase  extracellular, periplasmatic, no gene assigned.
- H2O + Isosorbide 5-Mononitrate 2-Beta-D-Glucuronide -> D-glucuronate + Isosorbide 5-Mononitrate in the periplasm. Isosorbide 5-Mononitrate 2-Beta-D-Glucuronide beta-glucuronidase  extracellular, periplasmatic, no gene assigned.
- H2O + Ketoprofen Glucuronide -> D-glucuronate + H+ + Ketoprofen (2-(3-Benzoylphenyl)Propionic Acid) in the periplasm. Ketoprofen Glucuronide beta-glucuronidase  extracellular, periplasmatic, no gene assigned.
- H2O + Losartan-N1-glucuronide -> D-glucuronate + H+ + Losartan in the periplasm. Losartan-N1-glucuronide beta-glucuronidase  extracellular, periplasmatic, no gene assigned.
- H2O + Losartan-M4 (glucuronide derivative) -> D-glucuronate + H+ + Losartan-E3174/ losartan-M6 in the periplasm. Losartan-M4 (glucuronide derivative) beta-glucuronidase  extracellular, periplasmatic, no gene assigned.
- H2O + Losartan-N2-glucuronide / Losartan-M7 -> D-glucuronate + H+ + Losartan in the periplasm. Losartan-N2-glucuronide / Losartan-M7 beta-glucuronidase  extracellular, periplasmatic, no gene assigned.
- H2O + Midazolam-Glucuronide -> D-glucuronate + Midazolam in the periplasm. Midazolam-glucuronide beta-glucuronidase  extracellular, periplasmatic, no gene assigned.
- H2O + Midazolam Glucuronide -> D-glucuronate + Midazolam in the periplasm. Midazolam Glucuronide beta-glucuronidase  extracellular, periplasmatic, no gene assigned.
- H2O + Misonidazole Glucuronide -> D-glucuronate + Misonidazole in the periplasm. Misonidazole Glucuronide beta-glucuronidase  extracellular, periplasmatic, no gene assigned.
- H2O + Morphine 3-Glucuronide -> D-glucuronate + H+ + Morphine in the periplasm. Morphine 3-Glucuronide beta-glucuronidase  extracellular, periplasmatic, no gene assigned.
- H2O + Morphine 6-Glucuronide -> D-glucuronate + H+ + Morphine in the periplasm. Morphine 6-Glucuronide beta-glucuronidase  extracellular, periplasmatic, no gene assigned.
- H2O + Metronidazole Beta-D-Glucuronide -> D-glucuronate + Metronidazole in the periplasm. Metronidazole Beta-D-Glucuronide beta-glucuronidase  extracellular, periplasmatic, no gene assigned.
- H2O + Nisoldipine (M5) Glucuronide -> D-glucuronate + H+ + Nisoldipine (M5) in the periplasm. Nisoldipine (M5) Glucuronide beta-glucuronidase  extracellular, periplasmatic, no gene assigned.
- H2O + H+ + Norverapamil Glucuronide -> D-glucuronate + Norverapamil in the periplasm. Norverapamil Glucuronide beta-glucuronidase  extracellular, periplasmatic, no gene assigned.
- 3 H+ + 3 NADPH + Nitrazepam, Benzalin, Neozepam <-> 7-Amino Nitrozepam + 2 H2O + 3 NADP+ in the cytosol. Nitrazepam Microbiota nitroreduction, encoded by 997877.3.4303.peg.
- N-Hydroxylated Phenacetin Glucuronide + H2O -> N-Hydroxylated Phenacetin + D-glucuronate in the periplasm. N-Hydroxylated Phenacetin Glucuronide beta-glucuronidase  extracellular, periplasmatic, no gene assigned.
- H2O + O-Desmethylepigalantamine Glucuronide -> D-glucuronate + O-Desmethylepigalantamine in the periplasm. O-Desmethylepigalantamine Glucuronide beta-glucuronidase  extracellular, periplasmatic, no gene assigned.
- H2O + O-Desmethylgalantamine Glucuronide -> D-glucuronate + O-Desmethylgalantamine in the periplasm. O-Desmethylgalantamine Glucuronide beta-glucuronidase  extracellular, periplasmatic, no gene assigned.
- H2O + Etravarine Monohydroxylated Glucuronide (M7) -> D-glucuronate + H+ + Etravarine Monohydroxylated (M1, M2, M3) in the periplasm. Etravarine Monohydroxylated Glucuronide (M7) beta-glucuronidase  extracellular, periplasmatic, no gene assigned.
- H2O + Phenobarbital O-Glucuronide -> D-glucuronate + P-Hydroxyphenobarbital in the periplasm. Phenobarbital O-Glucuronide beta-glucuronidase  extracellular, periplasmatic, no gene assigned.
- H2O + 3-(3-Hydroxyphenyl)Propionate Glucuronide -> D-glucuronate + p-hydroxyphenylpropionic acid in the periplasm. 3-(3-hydroxyphenyl)propionate glucuronide beta-glucuronidase  extracellular, periplasmatic, no gene assigned.
- H2O + Phenacetin Glucuronide -> N-Hydroxylated Phenacetin + D-glucuronate in the periplasm. Phenacetin Glucuronide beta-glucuronidase  extracellular, periplasmatic, no gene assigned.
- H2O + Probenecid Acyl Beta-D-Glucuronide -> D-glucuronate + H+ + Probenecid in the periplasm. Probenecid Acyl Beta-D-Glucuronide beta-glucuronidase  extracellular, periplasmatic, no gene assigned.
- H2O + Prontosil Glucuronide -> D-glucuronate + Prontosil in the periplasm. Prontosil Glucuronide beta-glucuronidase  extracellular, periplasmatic, no gene assigned.
- H2O + Propranolol Glucuronide -> D-glucuronate + Propranolol in the periplasm. Propranolol Glucuronide beta-glucuronidase  extracellular, periplasmatic, no gene assigned.
- H2O + Paroxetine Mii Glucuronide -> D-glucuronate + H+ + Paroxetine Mii in the periplasm. Paroxetine Mii Glucuronide beta-glucuronidase  extracellular, periplasmatic, no gene assigned.
- H2O + Paroxetine Mi Glucuronide -> D-glucuronate + H+ + Paroxetine Mi in the periplasm. Paroxetine Mi Glucuronide beta-glucuronidase  extracellular, periplasmatic, no gene assigned.
- 2 H2O + pitavastatin-glucuronide -> 2 D-glucuronate + 2 H+ + pitavastatin in the periplasm. pitavastatin-glucuronide beta-glucuronidase  extracellular, periplasmatic, no gene assigned.
- H2O + pravastatin glucuronide -> D-glucuronate + pravastatin in the periplasm. pravastatin glucuronide beta-glucuronidase  extracellular, periplasmatic, no gene assigned.
- 2 Brivudine + O2 + 2 phosphate -> 2 (E)-5-(2-Bromovinyl)Uracil + 2 alpha-D-Ribose 1-phosphate in the cytosol. Pyrimidine-Nucleoside Phosphorylase (Brivudine), encoded by 997877.3.3812_17.peg.
- phosphate + Sorivudine -> (E)-5-(2-Bromovinyl)Uracil + alpha-D-Ribose 1-phosphate in the cytosol. Pyrimidine-Nucleoside Phosphorylase (Sorivudine), encoded by 997877.3.3812_17.peg.
- H2O + Lactam N-Glucuronide Of R406 -> D-glucuronate + H+ + R406 in the periplasm. Lactam N-Glucuronide Of R406 beta-glucuronidase  extracellular, periplasmatic, no gene assigned.
- H2O + Glucuronide R529 -> D-glucuronate + H+ + R529 in the periplasm. Glucuronide R529 beta-glucuronidase  extracellular, periplasmatic, no gene assigned.
- H2O + regorafenib-N-ß-glucuronide -> D-glucuronate + H+ + Regorafenib in the periplasm. Regorafenib-glucuronide beta-glucuronidase  extracellular, periplasmatic, no gene assigned.
- H2O + Repaglinide Acyl-Beta-D-Glucuronide -> D-glucuronate + H+ + Repaglinide in the periplasm. Repaglinide Acyl-Beta-D-Glucuronide beta-glucuronidase  extracellular, periplasmatic, no gene assigned.
- H2O + SKF 104557 Carbamyl Glucuronide -> CO2 + D-glucuronate + H+ + SKF 104557 (N-Despropyl Ropinirole) in the periplasm. SKF 104557 Carbamyl Glucuronide beta-glucuronidase  extracellular, periplasmatic, no gene assigned.
- H2O + SKF 96990 Glucuronide -> D-glucuronate + SKF 96990 in the periplasm. SKF 96990 Glucuronide beta-glucuronidase  extracellular, periplasmatic, no gene assigned.
- H2O + SKF 89124 Glucuronide -> D-glucuronate + Hydroxy Ropinirole in the periplasm. SKF 89124 Glucuronide beta-glucuronidase  extracellular, periplasmatic, no gene assigned.
- 2 H2O + rosuvastatin-glucuronide -> 2 D-glucuronate + 2 H+ + rosuvastatin in the periplasm. rosuvastatin-glucuronide beta-glucuronidase  extracellular, periplasmatic, no gene assigned.
- R-6-Hydroxywarfarin Glucuronate + H2O -> R-6-Hydroxywarfarin + D-glucuronate + 2 H+ in the periplasm. R-6-Hydroxywarfarin Glucuronate beta-glucuronidase  extracellular, periplasmatic, no gene assigned.
- R-7-Hydroxy Warfarin Glucuronate + H2O -> R-7-Hydroxywarfarin + D-glucuronate + 2 H+ in the periplasm. R-7-Hydroxy Warfarin Glucuronate beta-glucuronidase  extracellular, periplasmatic, no gene assigned.
- R-8-Hydroxywarfarin Glucuronate + H2O -> R-8-Hydroxywarfarin + D-glucuronate + 2 H+ in the periplasm. R-8-Hydroxywarfarin Glucuronate beta-glucuronidase  extracellular, periplasmatic, no gene assigned.
- H2O + SCH 488128 -> Ezetimibe + D-glucuronate in the periplasm. SCH 488128 beta-glucuronidase  extracellular, periplasmatic, no gene assigned.
- H2O + SCH 57871 Glucuronide -> D-glucuronate + SCH 57871 in the periplasm. SCH 57871 Glucuronide beta-glucuronidase  extracellular, periplasmatic, no gene assigned.
- H2O + Nw 1689 Acyl Glucuronide -> D-glucuronate + H+ + Nw 1689 (N-Dealkylated Safinamide) in the periplasm. Nw 1689 Acyl Glucuronide beta-glucuronidase  extracellular, periplasmatic, no gene assigned.
- H2O + Sulfathiazole Glucuronide -> D-glucuronate + Sulfathiazole in the periplasm. Sulfathiazole Glucuronide beta-glucuronidase  extracellular, periplasmatic, no gene assigned.
- H2O + simvastatin-acyl-glucuronide -> D-glucuronate + H+ + simvastatin dihydroxy acid form in the periplasm. simvastatin-acyl-glucuronide beta-glucuronidase  extracellular, periplasmatic, no gene assigned.
- H2O + 2-Sulfamoylacetylphenol Glucuronide -> D-glucuronate + H+ + 2-Sulfamoylacetylphenol in the periplasm. 2-Sulfamoylacetylphenol Glucuronide beta-glucuronidase  extracellular, periplasmatic, no gene assigned.
- H2O + SN38 glucuronide -> D-glucuronate + H+ + SN-38 in the periplasm. SN38 glucuronide beta-glucuronidase  extracellular, periplasmatic, no gene assigned.
- H2O + Sulfinpyrazone Glucuronide -> D-glucuronate + Sulfinpyrazone in the periplasm. Sulfinpyrazone Glucuronide beta-glucuronidase  extracellular, periplasmatic, no gene assigned.
- H2O + Sulfinpyrazone Sulfone Glucuronide -> D-glucuronate + Sulfinpyrazone Sulfone in the periplasm. Sulfinpyrazone Sulfone Glucuronide beta-glucuronidase  extracellular, periplasmatic, no gene assigned.
- H2O + Sitagliptin M3 (Ether Glucuronide Conjugate Of A Hydroxylated Derivative) -> D-glucuronate + Sitagliptin in the periplasm. Sitagliptin M3 (Ether Glucuronide Conjugate Of A Hydroxylated Derivative) beta-glucuronidase  extracellular, periplasmatic, no gene assigned.
- H2O + H+ + Sitagliptin M4 (N-Carbomyl Glucuronide Conjugate) -> CO2 + D-glucuronate + Sitagliptin in the periplasm. Sitagliptin M4 (N-Carbomyl Glucuronide Conjugate) beta-glucuronidase  extracellular, periplasmatic, no gene assigned.
- S-4-Hydroxywarfarin Glucuronate + H2O -> S-4-Hydroxywarfarin + D-glucuronate + 2 H+ in the periplasm. S-4-Hydroxywarfarin Glucuronate beta-glucuronidase  extracellular, periplasmatic, no gene assigned.
- S-6-Hydroxywarfarin Glucuronate + H2O -> S-6-Hydroxywarfarin + D-glucuronate + 2 H+ in the periplasm. S-6-Hydroxywarfarin Glucuronate beta-glucuronidase  extracellular, periplasmatic, no gene assigned.
- H2O + N-(2-Methyl-3-Chlorophenyl)-Anthranilic Acid -> D-glucuronate + H+ + Tolfenamic Acid in the periplasm. N-(2-Methyl-3-Chlorophenyl)-Anthranilic Acid beta-glucuronidase  extracellular, periplasmatic, no gene assigned.
- H2O + Troglitazone Glucuronide -> D-glucuronate + Troglitazone in the periplasm. Troglitazone Glucuronide beta-glucuronidase  extracellular, periplasmatic, no gene assigned.
- H2O + N-(2-Hydroxymethyl-3-Chlorophenyl)-Anthranilic Acid -> D-glucuronate + H+ + Tolfenamic Acid 2 in the periplasm. N-(2-Hydroxymethyl-3-Chlorophenyl)-Anthranilic Acid beta-glucuronidase  extracellular, periplasmatic, no gene assigned.
- H2O + N-(2-Hydroxymethyl-3-Chloro-4-Hydroxyphenyl)-Anthranilic Acid -> D-glucuronate + H+ + Tolfenamic Acid 2A in the periplasm. N-(2-Hydroxymethyl-3-Chloro-4-Hydroxyphenyl)-Anthranilic Acid beta-glucuronidase  extracellular, periplasmatic, no gene assigned.
- H2O + N-(2-Formyl-3-Chlorophenyl) Anthranilic Acid -> D-glucuronate + H+ + Tolfenamic Acid 3 in the periplasm. N-(2-Formyl-3-Chlorophenyl) Anthranilic Acid beta-glucuronidase  extracellular, periplasmatic, no gene assigned.
- H2O + Tolfenamic Acid M4A -> D-glucuronate + H+ + Tolfenamic Acid 1A in the periplasm. Tolfenamic Acid M4A beta-glucuronidase  extracellular, periplasmatic, no gene assigned.
- H2O + N-(2-Methyl-3- Chloro-4-Hydroxyphenyl)-Anthranilic Acid -> D-glucuronate + H+ + Tolfenamic Acid 1A in the periplasm. N-(2-Methyl-3- Chloro-4-Hydroxyphenyl)-Anthranilic Acid beta-glucuronidase  extracellular, periplasmatic, no gene assigned.
- H2O + Tolfenamic Acid M5A -> D-glucuronate + Tolfenamic Acid 1B in the periplasm. Tolfenamic Acid M5A beta-glucuronidase  extracellular, periplasmatic, no gene assigned.
- H2O + Tolfenamic Acid M5B -> D-glucuronate + N-(2-Methyl-3-Chloro-5-Hydroxyphenyl)-Anthranilic Acid in the periplasm. Tolfenamic Acid M5B beta-glucuronidase  extracellular, periplasmatic, no gene assigned.
- H2O + N-(2-Methyl-3-Chloro-5-Hydroxyphenyl)-Anthranilic Acid -> D-glucuronate + H+ + Tolfenamic Acid 1B in the periplasm. N-(2-Methyl-3-Chloro-5-Hydroxyphenyl)-Anthranilic Acid beta-glucuronidase  extracellular, periplasmatic, no gene assigned.
- H2O + N-(2-Carboxy-3-Chlorophenyl)-Anthranilic Acid -> D-glucuronate + H+ + Tolfenamic Acid 4 in the periplasm. N-(2-Carboxy-3-Chlorophenyl)-Anthranilic Acid beta-glucuronidase  extracellular, periplasmatic, no gene assigned.
- H2O + N-(2-Methyl-3-Chloro-4-Metoxyphenyl)-Anthranilic Acid -> D-glucuronate + H+ + Tolfenamic Acid 1X in the periplasm. N-(2-Methyl-3-Chloro-4-Metoxyphenyl)-Anthranilic Acid beta-glucuronidase  extracellular, periplasmatic, no gene assigned.
- H2O + Telmisartan Glucuronide -> D-glucuronate + H+ + Telmisartan in the periplasm. Telmisartan Glucuronide beta-glucuronidase  extracellular, periplasmatic, no gene assigned.
- H2O + Tolcapone N-Acetyl Amino Glucuronide -> D-glucuronate + Tolcapone N-Acetyl Amino Metabolite in the periplasm. Tolcapone N-Acetyl Amino Glucuronide beta-glucuronidase  extracellular, periplasmatic, no gene assigned.
- H2O + Tolcapone Amine Glucuronide -> D-glucuronate + Tolcapone Amine Derivative in the periplasm. Tolcapone Amine Glucuronide beta-glucuronidase  extracellular, periplasmatic, no gene assigned.
- H2O + Tolcapone 3-Beta-D-Glucuronide -> D-glucuronate + Tolcapone in the periplasm. Tolcapone 3-Beta-D-Glucuronide beta-glucuronidase  extracellular, periplasmatic, no gene assigned.
- H2O + Tempol 1-O-Glucuronide And 4-O-Glucoside -> D-glucuronate + H+ + Tempol 4-O-Glucoside in the periplasm. Tempol 1-O-Glucuronide And 4-O-Glucoside beta-glucuronidase  extracellular, periplasmatic, no gene assigned.
- H2O + Tempol 4-O-Glucuronide -> D-glucuronate + H+ + Tempol Hydroxylamine in the periplasm. Tempol 4-O-Glucuronide beta-glucuronidase  extracellular, periplasmatic, no gene assigned.
- H2O + thiomethyl-sulphoxide-acetaminophen-glucuronide -> D-glucuronate + thiomethyl-sulphoxide-conjugate-acetaminophen in the periplasm. thiomethyl-sulphoxide-acetaminophen-glucuronide beta-glucuronidase  extracellular, periplasmatic, no gene assigned.
- 2 S-Adenosyl-L-homocysteine [cytosol] + Eltrombopag M3 (Glucuronide Conjugate) [periplasm] + 4 H+ [cytosol] + 2 NADH [cytosol] -> 2 S-Adenosyl-L-methionine [cytosol] + D-glucuronate [periplasm] + 2 NAD+ [cytosol] + Sb-611855 (Intermediate Of M3) [periplasm]. Eltrombopag M3 (Glucuronide Conjugate) beta-glucuronidase  extracellular, periplasmatic, no gene assigned.
- S-Adenosyl-L-methionine [cytosol] + glucuronide-conjugate of 3-methoxy-acetaminophen [periplasm] + H2O [periplasm] -> 3-methoxy-acetaminophen [periplasm] + S-Adenosyl-L-homocysteine [cytosol] + D-glucuronate [periplasm] + H+ [periplasm]. glucuronide-conjugate of 3-methoxy-acetaminophen beta-glucuronidase  extracellular, periplasmatic, no gene assigned.